Glutamate metabolism in Escherichia coli TA280
Subsystem of AGORA2 Escherichia coli TA280, a genome-scale metabolic model of Escherichia coli TA280, version 2.01. It holds 11 reactions and 17 genes.

- D-Glutamate ⇌ L-glutamate in the cytosol. glutamate racemase (EC 5.1.1.3), encoded by 656444.3.5360.peg.
- 4-Aminobutanoate + 2-Oxoglutarate ⇌ L-glutamate + Succinic semialdehyde in the cytosol. 4-aminobutyrate transaminase (EC 2.6.1.19), encoded by ECNG_RS17690 or ECNG_RS09345.
- 2-Oxoglutarate + L-alanine ⇌ L-glutamate + Pyruvate in the cytosol. L-Alanine Transaminase (EC 2.6.1.2), encoded by 656444.3.3293.peg.
- ATP + L-glutamate + Ammonium → ADP + L-glutamine + H+ + phosphate in the cytosol. Glutamine Synthetase (EC 6.3.1.2), encoded by 656444.3.5210_18.peg.
- L-glutamine + H2O → L-glutamate + Ammonium in the cytosol. glutaminase (EC 1.4.1.13, 1.4.7.1, 3.5.1.2, 3.5.1.38, 4.3.3.6, 6.3.4.2, 6.3.5.2, 6.3.5.4, 6.3.5.5), encoded by 656444.3.2327.peg or 656444.3.967.peg.
- L-glutamate + H+ → 4-Aminobutanoate + CO2 in the cytosol. Glutamate Decarboxylase (EC 4.1.1.15), encoded by ECNG_RS27800 or ECNG_RS22655 or ECNG_RS23480.
- L-glutamate + H2O + NADP+ ⇌ 2-Oxoglutarate + H+ + NADPH + Ammonium in the cytosol. glutamate dehydrogenase (NADP) (EC 1.4.1.4), encoded by 656444.3.2674_8.peg.
- 2 L-glutamate + NADP+ ⇌ 2-Oxoglutarate + L-glutamine + H+ + NADPH in the cytosol. L-Glutamate:NADP+ oxidoreductase (transaminating) (EC 1.4.1.13), encoded by (ECNG_RS16915 or ECNG_RS21060) and ECNG_RS21055.
- 2-Oxoglutarate + L-glutamine + H+ + NADH → 2 L-glutamate + NAD+ in the cytosol. glutamate synthase (NADH2) (EC 1.4.1.13), encoded by 656444.3.4475_1.peg or 656444.3.4476_2.peg.
- 1-Pyrroline-5-carboxylate + 2 H2O + NAD+ → L-glutamate + H+ + NADH in the cytosol. 1-pyrroline-5-carboxylate dehydrogenase (EC 1.5.1.12), encoded by ECNG_RS07590.
- L-Glutamate 5-semialdehyde + H2O + NAD+ → L-glutamate + 2 H+ + NADH in the cytosol. 1-pyrroline-5-carboxylate dehydrogenase (EC 1.5.1.12), encoded by ECNG_RS07590.